Pathway: Pyruvate metabolism - Staphylococcus aureus 04-02981 (MRSA)
KEGG pathway suy00620
Organism: Staphylococcus aureus 04-02981 (MRSA) (Prokaryotes > Bacteria > Bacilli > Staphylococcus)
Projected from a reference pathway through KEGG orthologs, so not all of it need apply to this organism.
Class: Metabolism > Carbohydrate metabolism

[Pyruvate oxidation, pyruvate => acetyl-CoA (module M00307, complete in this genome)]
1) Pyruvate + Thiamin diphosphate => 2-(alpha-Hydroxyethyl)thiamine diphosphate. Pyruvate + Thiamin diphosphate <=> 2-(alpha-Hydroxyethyl)thiamine diphosphate + CO2 (R00014, EC 1.2.4.1). Catalysed by pyruvate dehydrogenase E1 component subunit alpha: pdhA (SA2981_1050); pyruvate dehydrogenase E1 component subunit beta: pdhB (SA2981_1051).
2) 2-(alpha-Hydroxyethyl)thiamine diphosphate + Enzyme N6-(lipoyl)lysine <=> [Dihydrolipoyllysine-residue acetyltransferase] S-acetyldihydrolipoyllysine + Thiamin diphosphate (R03270, EC 1.2.4.1). Catalysed by pyruvate dehydrogenase E1 component subunit alpha: pdhA; pyruvate dehydrogenase E1 component subunit beta: pdhB.
3) [Dihydrolipoyllysine-residue acetyltransferase] S-acetyldihydrolipoyllysine <=> Acetyl-CoA + Enzyme N6-(dihydrolipoyl)lysine. Acetyl-CoA + Enzyme N6-(dihydrolipoyl)lysine <=> CoA + [Dihydrolipoyllysine-residue acetyltransferase] S-acetyldihydrolipoyllysine (R02569, EC 2.3.1.12). Catalysed by pyruvate dehydrogenase E2 component (dihydrolipoyllysine-residue acetyltransferase): pdhC (SA2981_1052).
Alternative to steps 1-3: Pyruvate => Acetyl-CoA. Pyruvate + CoA + NAD+ <=> Acetyl-CoA + CO2 + NADH + H+ (R00209, EC 1.2.1.104). Catalysed by pyruvate dehydrogenase E1 component subunit alpha: pdhA; pyruvate dehydrogenase E1 component subunit beta: pdhB; dihydrolipoyl dehydrogenase: pdhD (SA2981_1053), SA2981_1477; pyruvate dehydrogenase E2 component (dihydrolipoyllysine-residue acetyltransferase): pdhC. Alternatively: 2 Reduced ferredoxin + Acetyl-CoA + CO2 + 2 H+ <=> 2 Oxidized ferredoxin + Pyruvate + CoA (R01196, EC 1.2.7.11). Catalysed by 2-oxoglutarate/2-oxoacid ferredoxin oxidoreductase subunit alpha: SA2981_1247; 2-oxoglutarate/2-oxoacid ferredoxin oxidoreductase subunit beta: SA2981_1248.
4) Enzyme N6-(dihydrolipoyl)lysine <=> Enzyme N6-(lipoyl)lysine. Enzyme N6-(dihydrolipoyl)lysine + NAD+ <=> Enzyme N6-(lipoyl)lysine + NADH + H+ (R07618, EC 1.8.1.4). Catalysed by dihydrolipoyl dehydrogenase: pdhD, SA2981_1477.

[Phosphate acetyltransferase-acetate kinase pathway, acetyl-CoA => acetate (module M00579, complete in this genome)]
1) Acetyl-CoA <=> Acetyl phosphate. Acetyl-CoA + Orthophosphate <=> CoA + Acetyl phosphate (R00230, EC 2.3.1.8). Catalysed by phosphate acetyltransferase: pta (SA2981_0565).
2) Acetyl phosphate <=> Acetate. ATP + Acetate <=> ADP + Acetyl phosphate (R00315, EC 2.7.2.1). Catalysed by acetate kinase: ackA (SA2981_1669).

[Further reactions]
Phosphoenolpyruvate => Pyruvate. ATP + Pyruvate <=> ADP + Phosphoenolpyruvate (R00200, EC 2.7.1.40). Catalysed by pyruvate kinase: pykA (SA2981_1656).
Pyruvate => Acetyl phosphate. Pyruvate + Orthophosphate + Oxygen <=> Acetyl phosphate + Hydrogen peroxide + CO2 (R00207, EC 1.2.3.3). Catalysed by pyruvate oxidase: cidC (SA2981_2475).
Acetyl phosphate => Acetate. Acetyl phosphate + H2O <=> Acetate + Orthophosphate (R00317, EC 3.6.1.7). Catalysed by acylphosphatase: SA2981_1358.
Acetyl-CoA + Formate <=> Pyruvate. Acetyl-CoA + Formate <=> CoA + Pyruvate (R00212, EC 2.3.1.54). Catalysed by formate C-acetyltransferase: pflB (SA2981_0226).
Acetate <=> Acetyl adenylate. ATP + Acetate <=> Diphosphate + Acetyl adenylate (R00316, EC 6.2.1.1). Catalysed by acetyl-CoA synthetase: acsA (SA2981_1691), SA2981_2547.
Acetyl adenylate <=> Acetyl-CoA. Acetyl adenylate + CoA <=> AMP + Acetyl-CoA (R00236, EC 6.2.1.1). Catalysed by acetyl-CoA synthetase: acsA, SA2981_2547.
Acetyl-CoA => Acetoacetyl-CoA. 2 Acetyl-CoA <=> CoA + Acetoacetyl-CoA (R00238, EC 2.3.1.9). Catalysed by acetyl-CoA C-acetyltransferase: 3-ketoacyl-CoA thiolase (SA2981_0352), vraB (SA2981_0553).
(S)-Malate <=> Pyruvate. (S)-Malate + NAD+ <=> Pyruvate + CO2 + NADH + H+ (R00214, EC 1.1.1.38). Catalysed by malate dehydrogenase (oxaloacetate-decarboxylating): SA2981_1660.
Pyruvate => Oxaloacetate. ATP + Pyruvate + HCO3- <=> ADP + Orthophosphate + Oxaloacetate (R00344, EC 6.4.1.1). Catalysed by pyruvate carboxylase: pycA (SA2981_1071).
Acetyl-CoA => Malonyl-CoA. ATP + Acetyl-CoA + HCO3- <=> ADP + Orthophosphate + Malonyl-CoA (R00742, EC 6.4.1.2). Catalysed by acetyl-CoA carboxylase, biotin carboxylase subunit: accC (SA2981_1485), accC (SA2981_1564); acetyl-CoA carboxylase carboxyl transferase subunit alpha: accA (SA2981_1658); acetyl-CoA carboxylase carboxyl transferase subunit beta: accB (SA2981_1659); acetyl-CoA carboxylase biotin carboxyl carrier protein: accB (SA2981_1486), accB (SA2981_1565).
Acetyl-CoA <=> Acetate. Acetyl-CoA + Propanoate <=> Acetate + Propanoyl-CoA (R00928, EC 2.8.3.1). Catalysed by propionate CoA-transferase: SA2981_0235.
Acetyl-CoA => alpha-Isopropylmalate. alpha-Isopropylmalate + CoA <=> Acetyl-CoA + 3-Methyl-2-oxobutanoic acid + H2O (R01213, EC 2.3.3.13). Catalysed by 2-isopropylmalate synthase: SA2981_0932, leuA (SA2981_1998).
(R)-Lactate <=> Pyruvate. (R)-Lactate + NAD+ <=> Pyruvate + NADH + H+ (R00704, EC 1.1.1.28). Catalysed by D-lactate dehydrogenase: ddh (SA2981_2460), ddh (SA2981_2496).
Oxaloacetate <=> Phosphoenolpyruvate. ATP + Oxaloacetate <=> ADP + Phosphoenolpyruvate + CO2 (R00341, EC 4.1.1.49). Catalysed by phosphoenolpyruvate carboxykinase (ATP): pckA (SA2981_1746).
Phosphoenolpyruvate => Pyruvate. Nucleoside triphosphate + Pyruvate <=> NDP + Phosphoenolpyruvate (R02320, EC 2.7.1.40). Catalysed by pyruvate kinase: pykA.
(S)-Malate <=> Fumarate. (S)-Malate <=> Fumarate + H2O (R01082, EC 4.2.1.2). Catalysed by fumarate hydratase, class II: citG (SA2981_1807).
(S)-Malate <=> Oxaloacetate. (S)-Malate + FAD <=> Oxaloacetate + FADH2 (R01257, EC 1.1.5.4). Catalysed by malate dehydrogenase (quinone): SA2981_2304, mqo2 (SA2981_2545).
(S)-Lactate <=> Pyruvate. (S)-Lactate + NAD+ <=> Pyruvate + NADH + H+ (R00703, EC 1.1.1.27). Catalysed by L-lactate dehydrogenase: lctE (SA2981_0241), SA2981_2540.
Acetaldehyde <=> Acetyl-CoA. Acetaldehyde + CoA + NAD+ <=> Acetyl-CoA + NADH + H+ (R00228, EC 1.2.1.10). Catalysed by acetaldehyde dehydrogenase / alcohol dehydrogenase: adhE (SA2981_0149).
Acetaldehyde <=> Acetate. Acetaldehyde + NAD+ + H2O <=> Acetate + NADH + H+ (R00710, EC 1.2.1.3). Catalysed by aldehyde dehydrogenase (NAD+): aldA (SA2981_0168), SA2981_2062.
Ethanol <=> Acetaldehyde. Ethanol + NAD+ <=> Acetaldehyde + NADH + H+ (R00754, EC 1.1.1.1). Catalysed by acetaldehyde dehydrogenase / alcohol dehydrogenase: adhE; alcohol dehydrogenase, propanol-preferring: adh1 (SA2981_0582).
(R)-S-Lactoylglutathione => (R)-Lactate. (R)-S-Lactoylglutathione + H2O <=> Glutathione + (R)-Lactate (R01736, EC 3.1.2.6). Catalysed by hydroxyacylglutathione hydrolase: SA2981_1503.
Methylglyoxal => (R)-Lactate. (R)-Lactate <=> Methylglyoxal + H2O (R09796, EC 4.2.1.130). Catalysed by D-lactate dehydratase / protein deglycase: SA2981_0528.

[Other genes on the map]
SA2981_0923: Fumarylacetoacetate hydrolase family protein [K29029; EC 5.3.2.2]

[Modules complete in this genome]
Phosphate acetyltransferase-acetate kinase pathway, acetyl-CoA => acetate (M00579)
Pyruvate oxidation, pyruvate => acetyl-CoA (M00307)
